One subsystem of SRR9274942.asm1 (Gibbons-Lab/2021_microbiome_course_data), a genome-scale metabolic model of an organism or community that the file does not name: 200 reactions and 98 genes (part 2 of 2).
The model file names no subsystems; reactions are grouped by the subsystem or pathway that their identifiers have in BiGG, VMH, KEGG or MetaCyc, so a group may be only a fragment of its pathway.

- ATP [cytosol] + H2O [cytosol] + 1,2-didodecanoyl-sn-glycerol 3-phosphate [cytosol] → ADP [cytosol] + H+ [cytosol] + 1,2-didodecanoyl-sn-glycerol 3-phosphate [periplasm] + Phosphate [cytosol]. Phosphatidate transport via ABC system (n-C12:0, periplasm), encoded by k141_21_44. MetaNetX MNXR102304.
- ATP [cytosol] + H2O [cytosol] + 1,2-ditetradecanoyl-sn-glycerol 3-phosphate [cytosol] → ADP [cytosol] + H+ [cytosol] + 1,2-ditetradecanoyl-sn-glycerol 3-phosphate [periplasm] + Phosphate [cytosol]. Phosphatidate transport via ABC system (n-C14:0, periplasm), encoded by k141_21_44. MetaNetX MNXR102305.
- ATP [cytosol] + H2O [cytosol] + 1,2-ditetradec-7-enoyl-sn-glycerol 3-phosphate [cytosol] → ADP [cytosol] + H+ [cytosol] + 1,2-ditetradec-7-enoyl-sn-glycerol 3-phosphate [periplasm] + Phosphate [cytosol]. Phosphatidate transport via ABC system (n-C14:1, periplasm), encoded by k141_21_44. MetaNetX MNXR102306.
- ATP [cytosol] + H2O [cytosol] + 1,2-dihexadecanoyl-sn-glycerol 3-phosphate [cytosol] → ADP [cytosol] + H+ [cytosol] + 1,2-dihexadecanoyl-sn-glycerol 3-phosphate [periplasm] + Phosphate [cytosol]. Phosphatidate transport via ABC system (n-C16:0, periplasm), encoded by k141_21_44. MetaNetX MNXR102307.
- ATP [cytosol] + H2O [cytosol] + 1,2-dihexadec-9-enoyl-sn-glycerol 3-phosphate [cytosol] → ADP [cytosol] + H+ [cytosol] + 1,2-dihexadec-9-enoyl-sn-glycerol 3-phosphate [periplasm] + Phosphate [cytosol]. Phosphatidate transport via ABC system (n-C16:1, periplasm), encoded by k141_21_44. MetaNetX MNXR102308.
- ATP [cytosol] + H2O [cytosol] + 1,2-dioctadecanoyl-sn-glycerol 3-phosphate [cytosol] → ADP [cytosol] + H+ [cytosol] + 1,2-dioctadecanoyl-sn-glycerol 3-phosphate [periplasm] + Phosphate [cytosol]. Phosphatidate transport via ABC system (n-C18:0, periplasm), encoded by k141_21_44. MetaNetX MNXR102309.
- ATP [cytosol] + H2O [cytosol] + 1,2-dioctadec-11-enoyl-sn-glycerol 3-phosphate [cytosol] → ADP [cytosol] + H+ [cytosol] + 1,2-dioctadec-11-enoyl-sn-glycerol 3-phosphate [periplasm] + Phosphate [cytosol]. Phosphatidate transport via ABC system (n-C18:1, periplasm), encoded by k141_21_44. MetaNetX MNXR102310.
- Sodium [periplasm] + Phenylacetic acid [periplasm] ⇌ Sodium [cytosol] + Phenylacetic acid [cytosol]. Phenylacetic acid transport via sodium symport MSF, no gene assigned. MetaNetX MNXR102322.
- ATP [cytosol] + H2O [cytosol] + Phosphatidylethanolamine (didodecanoyl, n-C12:0) [cytosol] → ADP [cytosol] + H+ [cytosol] + Phosphatidylethanolamine (didodecanoyl, n-C12:0) [periplasm] + Phosphate [cytosol]. Phosphatidylethanolamine transport via ABC system (n-C12:0, periplasm), encoded by k141_21_44. MetaNetX MNXR102441.
- ATP [cytosol] + H2O [cytosol] + Phosphatidylethanolamine (ditetradecanoyl, n-C14:0) [cytosol] → ADP [cytosol] + H+ [cytosol] + Phosphatidylethanolamine (ditetradecanoyl, n-C14:0) [periplasm] + Phosphate [cytosol]. Phosphatidylethanolamine transport via ABC system (n-C14:0, periplasm), encoded by k141_21_44. MetaNetX MNXR102442.
- ATP [cytosol] + H2O [cytosol] + Phosphatidylethanolamine (ditetradec-7-enoyl, n-C14:1) [cytosol] → ADP [cytosol] + H+ [cytosol] + Phosphatidylethanolamine (ditetradec-7-enoyl, n-C14:1) [periplasm] + Phosphate [cytosol]. Phosphatidylethanolamine transport via ABC system (n-C14:1, periplasm), encoded by k141_21_44. MetaNetX MNXR102443.
- ATP [cytosol] + H2O [cytosol] + Phosphatidylethanolamine (dihexadecanoyl, n-C16:0) [cytosol] → ADP [cytosol] + H+ [cytosol] + Phosphatidylethanolamine (dihexadecanoyl, n-C16:0) [periplasm] + Phosphate [cytosol]. Phosphatidylethanolamine transport via ABC system (n-C16:0, periplasm), encoded by k141_21_44. MetaNetX MNXR102444.
- ATP [cytosol] + H2O [cytosol] + Phosphatidylethanolamine (dihexadec-9enoyl, n-C16:1) [cytosol] → ADP [cytosol] + H+ [cytosol] + Phosphatidylethanolamine (dihexadec-9enoyl, n-C16:1) [periplasm] + Phosphate [cytosol]. Phosphatidylethanolamine transport via ABC system (n-C16:1, periplasm), encoded by k141_21_44. MetaNetX MNXR102445.
- ATP [cytosol] + H2O [cytosol] + Phosphatidylethanolamine (dioctadecanoyl, n-C18:0) [cytosol] → ADP [cytosol] + H+ [cytosol] + Phosphatidylethanolamine (dioctadecanoyl, n-C18:0) [periplasm] + Phosphate [cytosol]. Phosphatidylethanolamine transport via ABC system (n-C18:0, periplasm), encoded by k141_21_44. MetaNetX MNXR102450.
- ATP [cytosol] + H2O [cytosol] + Phosphatidylethanolamine (dioctadec-11-enoyl, n-C18:1) [cytosol] → ADP [cytosol] + H+ [cytosol] + Phosphatidylethanolamine (dioctadec-11-enoyl, n-C18:1) [periplasm] + Phosphate [cytosol]. Phosphatidylethanolamine transport via ABC system (n-C18:1, periplasm), encoded by k141_21_44. MetaNetX MNXR102459.
- ATP [cytosol] + H2O [cytosol] + Phosphatidylglycerol (didodecanoyl, n-C12:0) [cytosol] → ADP [cytosol] + H+ [cytosol] + Phosphatidylglycerol (didodecanoyl, n-C12:0) [periplasm] + Phosphate [cytosol]. Phosphatidylglycerol transport via ABC system (n-C12:0, periplasm), encoded by k141_21_44. MetaNetX MNXR102516.
- ATP [cytosol] + H2O [cytosol] + Phosphatidylglycerol (ditetradecanoyl, n-C14:0) [cytosol] → ADP [cytosol] + H+ [cytosol] + Phosphatidylglycerol (ditetradecanoyl, n-C14:0) [periplasm] + Phosphate [cytosol]. Phosphatidylglycerol transport via ABC system (n-C14:0, periplasm), encoded by k141_21_44. MetaNetX MNXR102517.
- ATP [cytosol] + H2O [cytosol] + Phosphatidylglycerol (ditetradec-7-enoyl, n-C14:1) [cytosol] → ADP [cytosol] + H+ [cytosol] + Phosphatidylglycerol (ditetradec-7-enoyl, n-C14:1) [periplasm] + Phosphate [cytosol]. Phosphatidylglycerol transport via ABC system (n-C14:1, periplasm), encoded by k141_21_44. MetaNetX MNXR102518.
- ATP [cytosol] + H2O [cytosol] + Phosphatidylglycerol (dihexadecanoyl, n-C16:0) [cytosol] → ADP [cytosol] + H+ [cytosol] + Phosphatidylglycerol (dihexadecanoyl, n-C16:0) [periplasm] + Phosphate [cytosol]. Phosphatidylglycerol transport via ABC system (n-C16:0, periplasm), encoded by k141_21_44. MetaNetX MNXR102519.
- ATP [cytosol] + H2O [cytosol] + Phosphatidylglycerol (dihexadec-9-enoyl, n-C16:1) [cytosol] → ADP [cytosol] + H+ [cytosol] + Phosphatidylglycerol (dihexadec-9-enoyl, n-C16:1) [periplasm] + Phosphate [cytosol]. Phosphatidylglycerol transport via ABC system (n-C16:1, periplasm), encoded by k141_21_44. MetaNetX MNXR102520.
- ATP [cytosol] + H2O [cytosol] + Phosphatidylglycerol (dioctadecanoyl, n-C18:0) [cytosol] → ADP [cytosol] + H+ [cytosol] + Phosphatidylglycerol (dioctadecanoyl, n-C18:0) [periplasm] + Phosphate [cytosol]. Phosphatidylglycerol transport via ABC system (n-C18:0, periplasm), encoded by k141_21_44. MetaNetX MNXR102521.
- ATP [cytosol] + H2O [cytosol] + Phosphatidylglycerol (dioctadec-11-enoyl, n-C18:1) [cytosol] → ADP [cytosol] + H+ [cytosol] + Phosphatidylglycerol (dioctadec-11-enoyl, n-C18:1) [periplasm] + Phosphate [cytosol]. Phosphatidylglycerol transport via ABC system (n-C18:1, periplasm), encoded by k141_21_44. MetaNetX MNXR102524.
- ATP [cytosol] + H2O [cytosol] + Phosphatidylglycerophosphate (didodecanoyl, n-C12:0) [cytosol] → ADP [cytosol] + H+ [cytosol] + Phosphatidylglycerophosphate (didodecanoyl, n-C12:0) [periplasm] + Phosphate [cytosol]. Phosphatidylglycerophosphate transport via ABC system (n-C12:0, periplasm), encoded by k141_21_44. MetaNetX MNXR102550.
- ATP [cytosol] + H2O [cytosol] + Phosphatidylglycerophosphate (ditetradecanoyl, n-C14:0) [cytosol] → ADP [cytosol] + H+ [cytosol] + Phosphatidylglycerophosphate (ditetradecanoyl, n-C14:0) [periplasm] + Phosphate [cytosol]. Phosphatidylglycerophosphate transport via ABC system (n-C14:0, periplasm), encoded by k141_21_44. MetaNetX MNXR102551.
- ATP [cytosol] + H2O [cytosol] + Phosphatidylglycerophosphate (ditetradec-7-enoyl, n-C14:1) [cytosol] → ADP [cytosol] + H+ [cytosol] + Phosphatidylglycerophosphate (ditetradec-7-enoyl, n-C14:1) [periplasm] + Phosphate [cytosol]. Phosphatidylglycerophosphate transport via ABC system (n-C14:1, periplasm), encoded by k141_21_44. MetaNetX MNXR102552.
- ATP [cytosol] + H2O [cytosol] + Phosphatidylglycerophosphate (dihexadecanoyl, n-C16:0) [cytosol] → ADP [cytosol] + H+ [cytosol] + Phosphatidylglycerophosphate (dihexadecanoyl, n-C16:0) [periplasm] + Phosphate [cytosol]. Phosphatidylglycerophosphate transport via ABC system (n-C16:0, periplasm), encoded by k141_21_44. MetaNetX MNXR102553.
- ATP [cytosol] + H2O [cytosol] + Phosphatidylglycerophosphate (dihexadec-9-enoyl, n-C16:1) [cytosol] → ADP [cytosol] + H+ [cytosol] + Phosphatidylglycerophosphate (dihexadec-9-enoyl, n-C16:1) [periplasm] + Phosphate [cytosol]. Phosphatidylglycerophosphate transport via ABC system (n-C16:1, periplasm), encoded by k141_21_44. MetaNetX MNXR102554.
- ATP [cytosol] + H2O [cytosol] + Phosphatidylglycerophosphate (dioctadecanoyl, n-C18:0) [cytosol] → ADP [cytosol] + H+ [cytosol] + Phosphatidylglycerophosphate (dioctadecanoyl, n-C18:0) [periplasm] + Phosphate [cytosol]. Phosphatidylglycerophosphate transport via ABC system (n-C18:0, periplasm), encoded by k141_21_44. MetaNetX MNXR102555.
- ATP [cytosol] + H2O [cytosol] + Phosphatidylglycerophosphate (dioctadec-11-enoyl, n-C18:1) [cytosol] → ADP [cytosol] + H+ [cytosol] + Phosphatidylglycerophosphate (dioctadec-11-enoyl, n-C18:1) [periplasm] + Phosphate [cytosol]. Phosphatidylglycerophosphate transport via ABC system (n-C18:1, periplasm), encoded by k141_21_44. MetaNetX MNXR102558.
- Sodium [periplasm] + Propionate (n-C3:0) [periplasm] → Sodium [cytosol] + Propionate (n-C3:0) [cytosol]. Na+/Propionate symporter (periplasm), encoded by k141_31_35. MetaNetX MNXR103093.
- ATP [cytosol] + H2O [cytosol] + L-Proline [periplasm] → ADP [cytosol] + H+ [cytosol] + Phosphate [cytosol] + L-Proline [cytosol]. L-proline transport via ABC system (periplasm), encoded by k141_21_7 or k141_37_449 or (k141_37_377 and k141_37_379 and k141_37_456) or (k141_31_78 and k141_31_79 and k141_31_80 and k141_31_81 and k141_37_515). Rhea 29815, 29816; MetaNetX MNXR103210.
- H+ [periplasm] + L-Proline [periplasm] → H+ [cytosol] + L-Proline [cytosol]. L-proline reversible transport via proton symport (periplasm), encoded by k141_31_96. Rhea 28963, 28964; MetaNetX MNXR103211.
- Sodium [periplasm] + L-Proline [periplasm] → Sodium [cytosol] + L-Proline [cytosol]. Na+/Proline-L symporter (periplasm), encoded by k141_31_35. Rhea 28967, 28968; MetaNetX MNXR103197.
- ATP [cytosol] + H2O [cytosol] + Putrescine [periplasm] → ADP [cytosol] + H+ [cytosol] + Phosphate [cytosol] + Putrescine [cytosol]. Putrescine transport via ABC system (periplasm) (EC 3.6.3.31), encoded by k141_18_11 or k141_19_110 or k141_27_45 or k141_30_29 or k141_37_492. Rhea 29995, 29996; MetaNetX MNXR103338.
- H+ [periplasm] + Putrescine [periplasm] → H+ [cytosol] + Putrescine [cytosol]. Putrescine transport in via proton symport, encoded by k141_37_467. Rhea 28891, 28892; MetaNetX MNXR103340.
- Quinate [periplasm] ⇌ Quinate [cytosol]. Quinate transport (periplasm), no gene assigned. Rhea 35195, 35196; MetaNetX MNXR103397.
- H+ [periplasm] + Quinate [periplasm] → H+ [cytosol] + Quinate [cytosol]. Quinateproton symport transport, encoded by k141_31_92. MetaNetX MNXR103399.
- 3 Hydroxy 4Z decenic acid [periplasm] ⇌ 3 Hydroxy 4Z decenic acid [cytosol]. R 3 Hydroxy acid transport diffusion C101   periplasm, no gene assigned.
- 3 hydroxyoctanoic acid [periplasm] ⇌ 3 hydroxyoctanoic acid [cytosol]. R 3 Hydroxy acid transport diffusion C80   periplasm, no gene assigned.
- ATP [cytosol] + H2O [cytosol] + D-Ribose [periplasm] → ADP [cytosol] + H+ [cytosol] + Phosphate [cytosol] + D-Ribose [cytosol]. D-ribose transport via ABC system (periplasm) (EC 3.6.3.17), encoded by k141_37_368 or (k141_37_142 and k141_37_367) or (k141_37_366 and k141_37_368) or (k141_37_366 and k141_37_367 and k141_37_369) or (k141_37_366 and k141_37_368 and k141_37_369) or (k141_37_367 and k141_37_368 and k141_37_369) or (k141_37_366 and k141_37_367 and k141_37_368 and k141_37_369). Rhea 29903, 29904; MetaNetX MNXR104034.
- ATP [cytosol] + H2O [cytosol] + Salmochelin-S4 [cytosol] → ADP [cytosol] + H+ [cytosol] + Phosphate [cytosol] + Salmochelin-S4 [periplasm]. Salmochelin S4 transport via ABC system periplasm, encoded by k141_21_43. MetaNetX MNXR104260.
- Sodium [periplasm] + L-Serine [periplasm] → Sodium [cytosol] + L-Serine [cytosol]. L-serine via sodium symport (periplasm), encoded by k141_37_481. Rhea 29575, 29576; MetaNetX MNXR104346.
- H+ [periplasm] + Shikimate [periplasm] → H+ [cytosol] + Shikimate [cytosol]. Shikimate transport in via proton symport (periplasm), encoded by k141_31_92. Rhea 28971, 28972; MetaNetX MNXR104393.
- ATP [cytosol] + H2O [cytosol] + Sulfite [periplasm] → ADP [cytosol] + H+ [cytosol] + Phosphate [cytosol] + Sulfite [cytosol]. Sulfite transport via ABC system (periplasm), encoded by k141_19_110 or (k141_21_15 and k141_27_287). MetaNetX MNXR104458.
- Phosphoenolpyruvate [cytosol] + Sucrose [periplasm] → Pyruvate [cytosol] + Sucrose 6-phosphate [cytosol]. Sucrose transport via PEP:Pyr  (periplasm), encoded by k141_19_134. MetaNetX MNXR104643.
- ATP [cytosol] + H2O [cytosol] + L-Threonine [periplasm] → ADP [cytosol] + H+ [cytosol] + Phosphate [cytosol] + L-Threonine [cytosol]. L-threonine transport via ABC system (periplasm), encoded by k141_37_511 and k141_37_512 and k141_37_513 and k141_37_514. MetaNetX MNXR104849.
- Sodium [periplasm] + L-Threonine [periplasm] → Sodium [cytosol] + L-Threonine [cytosol]. L-threonine  via sodium symport (periplasm), encoded by k141_37_481. MetaNetX MNXR104842.
- 2 4 6 Trinitrotoluene [periplasm] → 2 4 6 Trinitrotoluene [cytosol]. Trinitrotoluene transport via diffusion  periplasm to cytosol  irreversible, no gene assigned.
- Phosphoenolpyruvate [cytosol] + Trehalose [periplasm] → Pyruvate [cytosol] + Alpha,alpha'-Trehalose 6-phosphate [cytosol]. Trehalose transport via PEP:Pyr PTS (periplasm) (EC 2.7.1.69), encoded by k141_19_134 or k141_37_586. MetaNetX MNXR104931.
- 4-Hydroxybenzoate [periplasm] + H+ [periplasm] → 4-Hydroxybenzoate [cytosol] + H+ [cytosol]. UHBZ1t LPAREN pp RPAREN, encoded by k141_27_234. MetaNetX MNXR105109.
- H+ [periplasm] + Urate [periplasm] → H+ [cytosol] + Urate [cytosol]. Uric acid transporter, encoded by k141_37_192.
- H+ [periplasm] + Uracil [periplasm] → H+ [cytosol] + Uracil [cytosol]. Uracil transport in via proton symport (periplasm), encoded by k141_37_192 or k141_37_318. Rhea 29239, 29240; MetaNetX MNXR105148.
- Urea [periplasm] ⇌ Urea [cytosol]. Urea transport via facilitate diffusion (periplasm), encoded by k141_18_29. Rhea 32799, 32800; MetaNetX MNXR105156.
- ATP [cytosol] + H2O [cytosol] + L-Valine [periplasm] → ADP [cytosol] + H+ [cytosol] + Phosphate [cytosol] + L-Valine [cytosol]. L-valine transport via ABC system (periplasm), encoded by (k141_37_377 and k141_37_379 and k141_37_456) or (k141_37_511 and k141_37_512 and k141_37_513 and k141_37_514). Rhea 29803, 29804; MetaNetX MNXR105187.
- H+ [periplasm] + Xanthine [periplasm] → H+ [cytosol] + Xanthine [cytosol]. Xanthine transport in via proton symport (periplasm), encoded by k141_37_192 or k141_37_318. Rhea 29663, 29664; MetaNetX MNXR105227.
- Xanthine [periplasm] ⇌ Xanthine [cytosol]. Xanthine reversible transport (periplasm), no gene assigned. MetaNetX MNXR105226.
- ATP [cytosol] + H2O [cytosol] + D-Xylose [periplasm] → ADP [cytosol] + H+ [cytosol] + Phosphate [cytosol] + D-Xylose [cytosol]. D-xylose transport via ABC system (periplasm), encoded by k141_37_367 or (k141_27_58 and k141_37_367). Rhea 29899, 29900; MetaNetX MNXR105268.
- H+ [periplasm] + D-Xylose [periplasm] → H+ [cytosol] + D-Xylose [cytosol]. D-xylose transport in via proton symport (periplasm), encoded by k141_27_348. Rhea 28959, 28960; MetaNetX MNXR105271.
- ATP [cytosol] + H2O [cytosol] + (2R,4S)-2-methyl-2,3,3,4-tetrahydroxytetrahydrofuran [periplasm] → ADP [cytosol] + H+ [cytosol] + (2R,4S)-2-methyl-2,3,3,4-tetrahydroxytetrahydrofuran [cytosol] + Phosphate [cytosol]. Autoinducer-2 ABC transporter, encoded by k141_31_81 and k141_37_366.
- (2R,4S)-2-methyl-2,3,3,4-tetrahydroxytetrahydrofuran [cytosol] → (2R,4S)-2-methyl-2,3,3,4-tetrahydroxytetrahydrofuran [periplasm]. Quorum signal AI-2 exporter, no gene assigned.
- L-Arabinose [periplasm] + ATP [cytosol] + H2O [cytosol] → ADP [cytosol] + L-Arabinose [cytosol] + H+ [cytosol] + Phosphate [cytosol]. L-arabinose transport via ABC system (periplasm) (EC 3.6.3.17), encoded by k141_37_368. MetaNetX MNXR95935.
- L-Arabinose [cytosol] + H+ [periplasm] → L-Arabinose [periplasm] + H+ [cytosol]. L-arabinose transport via proton antiport (periplasm), encoded by k141_27_294. MetaNetX MNXR95937.
- L-Arabinose [periplasm] + H+ [periplasm] → L-Arabinose [cytosol] + H+ [cytosol]. L-arabinose transport via proton symport (periplasm), encoded by k141_21_41. MetaNetX MNXR95936.
- Cadmium [cytosol] + H+ [periplasm] + Potassium [periplasm] → Cadmium [periplasm] + H+ [cytosol] + Potassium [cytosol]. Cadmium (Cd+2) transport out via proton antiport (periplasm), encoded by k141_27_279. MetaNetX MNXR96498.
- Potassium [cytosol] + Ammonium [periplasm] → Potassium [periplasm] + Ammonium [cytosol]. Ammonium transport out via K+ antiport (periplasm), encoded by k141_31_131. MetaNetX MNXR101952.
- Co2+ [cytosol] + H+ [periplasm] + Potassium [periplasm] → Co2+ [periplasm] + H+ [cytosol] + Potassium [cytosol]. Cobalt transport out via proton antiporter (periplasm), encoded by k141_27_279. MetaNetX MNXR96822.
- H+ [periplasm] + Potassium [periplasm] + Nickel [cytosol] → H+ [cytosol] + Potassium [cytosol] + Nickel [periplasm]. Nickel transport out via antiport (periplasm), encoded by k141_27_279. MetaNetX MNXR101957.
- H+ [periplasm] + Potassium [periplasm] + Zinc [cytosol] → H+ [cytosol] + Potassium [cytosol] + Zinc [periplasm]. Zinc transport out via antiport (periplasm), encoded by k141_27_279. MetaNetX MNXR105279.
- ATP [cytosol] + D-Carnitine [periplasm] + H2O [cytosol] → ADP [cytosol] + D-Carnitine [cytosol] + H+ [cytosol] + Phosphate [cytosol]. D-carnitine transport via ABC system (periplasm), encoded by k141_21_7. MetaNetX MNXR96902.
- D-Carnitine [cytosol] + L-Carnitine [periplasm] → D-Carnitine [periplasm] + L-Carnitine [cytosol]. L-carnitine/D-carnitine antiporter (periplasm), no gene assigned. MetaNetX MNXR96909.
- ATP [cytosol] + Chromate [periplasm] + H2O [cytosol] → ADP [cytosol] + Chromate [cytosol] + H+ [cytosol] + Phosphate [cytosol]. Chromate transport via ABC system (periplasm), encoded by k141_19_110 or (k141_21_15 and k141_27_287). MetaNetX MNXR96912.
- Chromate [cytosol] + H+ [periplasm] → Chromate [periplasm] + H+ [cytosol]. Chromate transport out via proton antiport (cytoplasm to periplasm), no gene assigned. MetaNetX MNXR96913.
- ATP [cytosol] + L-Cysteine [cytosol] + H2O [cytosol] → ADP [cytosol] + L-Cysteine [periplasm] + H+ [cytosol] + Phosphate [cytosol]. L-cysteine export via ABC system (cytoplasm to periplasm) (EC 3.6.3.21), encoded by k141_11_20 or k141_31_110 or (k141_11_20 and k141_33_46). Rhea 29783, 29784; MetaNetX MNXR97026.
- ATP [cytosol] + L-Cysteine [periplasm] + H2O [cytosol] → ADP [cytosol] + L-Cysteine [cytosol] + H+ [cytosol] + Phosphate [cytosol]. L-cysteine uptake via ABC system (periplasm) (EC 3.6.3.21), encoded by (k141_37_381 and k141_37_455) or (k141_37_381 and k141_37_454 and k141_37_455). Rhea 29783, 29784; MetaNetX MNXR97025.
- D Arabinose [periplasm] + H+ [periplasm] → D Arabinose [cytosol] + H+ [cytosol]. D-arabinose transport via proton symport (periplasm), encoded by k141_21_41. MetaNetX MNXR97148.
- D Arabinose [cytosol] + H+ [periplasm] → D Arabinose [periplasm] + H+ [cytosol]. D-arabinose transport via proton antiport (periplasm), no gene assigned. MetaNetX MNXR97149.
- ATP [cytosol] + Glycine betaine [periplasm] + H2O [cytosol] → ADP [cytosol] + Glycine betaine [cytosol] + H+ [cytosol] + Phosphate [cytosol]. Glycine betaine transport via ABC system (periplasm), encoded by k141_37_127 or k141_37_492. Rhea 32783, 32784; MetaNetX MNXR100314.
- Glycine betaine [cytosol] + H+ [periplasm] → Glycine betaine [periplasm] + H+ [cytosol]. Glycine betaine transport via proton antiport (periplasm), no gene assigned.
- Glycine [periplasm] + H+ [periplasm] → Glycine [cytosol] + H+ [cytosol]. Glycine transport in via proton symport (periplasm), encoded by k141_31_103. Rhea 28899, 28900; MetaNetX MNXR100368.
- Glycine [cytosol] ⇌ Glycine [periplasm]. Glycine transport via facillitated diffusion, encoded by k141_18_29.
- ATP [cytosol] + Reduced glutathione [cytosol] + H2O [cytosol] → ADP [cytosol] + Reduced glutathione [periplasm] + H+ [cytosol] + Phosphate [cytosol]. Glutathione export via ABC system (cytoplasm to periplasm), encoded by k141_11_20 or k141_21_44 or k141_31_110 or (k141_11_20 and k141_33_46). Rhea 29787, 29788; MetaNetX MNXR100447.
- ATP [cytosol] + Reduced glutathione [periplasm] + H2O [cytosol] → ADP [cytosol] + Reduced glutathione [cytosol] + H+ [cytosol] + Phosphate [cytosol]. Reduced glutathione via ABC system (periplasm), encoded by (k141_27_223 and k141_27_224 and k141_27_255) or (k141_27_223 and k141_27_224 and k141_27_225 and k141_27_255). Rhea 29787, 29788; MetaNetX MNXR100448.
- H+ [periplasm] + Lactose [cytosol] → H+ [cytosol] + Lactose [periplasm]. Lactose transport via proton aniport (periplasm), encoded by k141_27_294. Rhea 28863, 28864; MetaNetX MNXR101026.
- H+ [periplasm] + Lactose [periplasm] → H+ [cytosol] + Lactose [cytosol]. Lactose transport via proton symport (periplasm), encoded by k141_27_339. Rhea 28867, 28868; MetaNetX MNXR101025.
- H+ [periplasm] + Melibiose [periplasm] → H+ [cytosol] + Melibiose [cytosol]. Melibiose transport in via symport (periplasm), encoded by k141_27_388. MetaNetX MNXR138587.
- H+ [periplasm] + Melibiose [cytosol] → H+ [cytosol] + Melibiose [periplasm]. Melibiose transport in via antiport (periplasm), encoded by k141_27_294. MetaNetX MNXR138588.
- ATP [cytosol] + H2O [cytosol] + L-Methionine [periplasm] → ADP [cytosol] + H+ [cytosol] + L-Methionine [cytosol] + Phosphate [cytosol]. L-methionine transport via ABC system (periplasm), encoded by (k141_27_93 and k141_27_94) or (k141_27_92 and k141_27_93 and k141_27_94) or (k141_37_377 and k141_37_379 and k141_37_456). Rhea 29779, 29780; MetaNetX MNXR101489.
- H+ [periplasm] + L-Methionine [cytosol] → H+ [cytosol] + L-Methionine [periplasm]. L-methionine tranport out via proton antiport (periplasm), no gene assigned.
- Manganese [cytosol] → Manganese [periplasm]. Manganese transport in via permease (no H+), encoded by k141_18_58.
- H+ [periplasm] + Manganese [periplasm] → H+ [cytosol] + Manganese [cytosol]. Manganese (Mn+2) transport in via proton symport (periplasm), encoded by k141_11_7 or k141_19_86. Rhea 29007, 29008; MetaNetX MNXR101681.
- ATP [cytosol] + H2O [cytosol] + Protoheme [periplasm] → ADP [cytosol] + H+ [cytosol] + Protoheme [cytosol] + Phosphate [cytosol]. Protoheme transport via ABC system  periplasm to cytosol, encoded by k141_37_142.
- ATP [cytosol] + H2O [cytosol] + Protoheme [cytosol] → ADP [cytosol] + H+ [cytosol] + Protoheme [periplasm] + Phosphate [cytosol]. Protoheme transport via ABC system (periplasm) (EC 3.6.3.41), no gene assigned. Rhea 19261, 19262; MetaNetX MNXR102624.
- H+ [periplasm] + L-Phenylalanine [periplasm] → H+ [cytosol] + L-Phenylalanine [cytosol]. L-phenylalanine reversible transport via proton symport (periplasm), encoded by k141_31_69 or k141_31_96. Rhea 28923, 28924; MetaNetX MNXR102635.
- L-Phenylalanine [cytosol] → L-Phenylalanine [periplasm]. L-phenylalanine transport out (periplasm), encoded by k141_31_69.
- ATP [cytosol] + H2O [cytosol] + Spermidine [periplasm] → ADP [cytosol] + H+ [cytosol] + Phosphate [cytosol] + Spermidine [cytosol]. Spermidine transport via ABC system (periplasm) (EC 3.6.3.31), encoded by k141_19_110 or k141_30_29. Rhea 29999, 30000; MetaNetX MNXR104494.
- H+ [periplasm] + Spermidine [cytosol] → H+ [cytosol] + Spermidine [periplasm]. Spermidine transport out via proton antiport (periplasm), no gene assigned. Rhea 28735, 28736; MetaNetX MNXR104497.
- H+ [periplasm] + L-Tryptophan [periplasm] → H+ [cytosol] + L-Tryptophan [cytosol]. L-tryptophan reversible transport via proton symport (periplasm), encoded by k141_31_69 or k141_31_96. Rhea 28879, 28880; MetaNetX MNXR104950.
- L-Tryptophan [cytosol] → L-Tryptophan [periplasm]. L-tryptophan transport out (periplasm), encoded by k141_31_69.
- H+ [periplasm] + L-Tyrosine [periplasm] → H+ [cytosol] + L-Tyrosine [cytosol]. L-tyrosine reversible transport via proton symport (periplasm), encoded by k141_31_69 or k141_31_96. Rhea 28875, 28876; MetaNetX MNXR105003.
- L-Tyrosine [cytosol] → L-Tyrosine [periplasm]. L-tyrosine transport out (periplasm), encoded by k141_31_69.

Subsystem: Transport, Inner Membrane